A KEGG organism pathway
Organism: Polaribacter sp. ALD11 (Prokaryotes > Bacteria > Bacteroidota > Polaribacter)
Projected from a reference pathway through KEGG orthologs, so not all of it need apply to this organism.
Only part of this genome's gene assignments is listed here.

Reaction sequence 1 (genes listed for only part of it):
1. L-Aspartate => 4-Phospho-L-aspartate. ATP + L-Aspartate <=> ADP + 4-Phospho-L-aspartate (R00480, EC 2.7.2.4). Catalysed by aspartate kinase: CW731_12530; bifunctional aspartokinase / homoserine dehydrogenase 1: CW731_09030, CW731_13060.
2. 4-Phospho-L-aspartate => L-Aspartate 4-semialdehyde. L-Aspartate 4-semialdehyde + Orthophosphate + NADP+ <=> 4-Phospho-L-aspartate + NADPH + H+ (R02291, EC 1.2.1.11). Catalysed by aspartate-semialdehyde dehydrogenase: CW731_09790.
3. L-Aspartate 4-semialdehyde <=> L-Homoserine. L-Homoserine + NAD+ <=> L-Aspartate 4-semialdehyde + NADH + H+ (R01773, EC 1.1.1.3). Catalysed by bifunctional aspartokinase / homoserine dehydrogenase 1: CW731_09030, CW731_13060. Alternatively: L-Homoserine + NADP+ <=> L-Aspartate 4-semialdehyde + NADPH + H+ (R01775, EC 1.1.1.3). Catalysed by bifunctional aspartokinase / homoserine dehydrogenase 1: CW731_09030, CW731_13060.
4. L-Homoserine <=> O-Succinyl-L-homoserine. Reaction R01777.
5. O-Succinyl-L-homoserine => L-Cystathionine. Reaction R03260.
6. From the product of step 3: L-Homoserine => O-Phospho-L-homoserine. ATP + L-Homoserine <=> ADP + O-Phospho-L-homoserine (R01771, EC 2.7.1.39). Catalysed by homoserine kinase: CW731_09035.
7. O-Phospho-L-homoserine => L-Cystathionine. Reaction R13363.
8. L-Cystathionine => L-Homocysteine. L-Cystathionine + H2O <=> L-Homocysteine + Ammonia + Pyruvate (R01286, EC 4.4.1.13). Catalysed by cysteine-S-conjugate beta-lyase: CW731_03745, CW731_08320.
9. L-Homocysteine => L-Methionine. 5-Methyltetrahydrofolate + L-Homocysteine <=> Tetrahydrofolate + L-Methionine (R00946, EC 2.1.1.13). Catalysed by 5-methyltetrahydrofolate--homocysteine methyltransferase: CW731_13135, metH (CW731_13140).

Reaction sequence 2 (genes listed for only part of it):
1. L-Methionine => S-Adenosyl-L-methionine. Orthophosphate + Diphosphate + S-Adenosyl-L-methionine <=> ATP + L-Methionine + H2O (R00177, EC 2.5.1.6). Catalysed by S-adenosylmethionine synthetase: CW731_13050.
2. S-Adenosyl-L-methionine => S-Adenosyl-L-homocysteine. Reaction R04858.
3. S-Adenosyl-L-homocysteine => L-Homocysteine. S-Adenosyl-L-homocysteine + H2O <=> Adenosine + L-Homocysteine (R00192, EC 3.13.2.1). Catalysed by adenosylhomocysteinase: CW731_08830.
4. L-Serine + L-Homocysteine => L-Cystathionine. L-Serine + L-Homocysteine <=> L-Cystathionine + H2O (R01290, EC 4.2.1.22). Catalysed by cystathionine beta-synthase: CW731_00795, CW731_02315.

Further reactions:
- L-Serine <=> O-Acetyl-L-serine. L-Serine + Acetyl-CoA <=> O-Acetyl-L-serine + CoA (R00586, EC 2.3.1.30). Catalysed by serine O-acetyltransferase: CW731_13125.
- L-Methionine => Methanethiol. L-Methionine + H2O <=> Methanethiol + Ammonia + 2-Oxobutanoate (R00654, EC 4.4.1.11). Catalysed by methionine-gamma-lyase: CW731_12655.
- Methanethiol => L-Methionine. O-Acetyl-L-homoserine + Methanethiol <=> L-Methionine + Acetate (R00651, EC 2.5.1.49). Catalysed by O-acetylhomoserine (thiol)-lyase: CW731_13055.
- O-Acetyl-L-homoserine => L-Homocysteine. O-Acetyl-L-homoserine + Hydrogen sulfide <=> L-Homocysteine + Acetate (R01287, EC 2.5.1.49). Catalysed by O-acetylhomoserine (thiol)-lyase: CW731_13055.
- O-Acetyl-L-homoserine => L-Homocysteine. O-Acetyl-L-homoserine + Thiosulfate + Thioredoxin + H+ <=> L-Homocysteine + Sulfite + Thioredoxin disulfide + Acetate (R02026). Catalysed by O-acetylhomoserine (thiol)-lyase: CW731_13055.
- 2-Oxobutanoate <=> (S)-2-Aminobutanoate. (S)-2-Aminobutanoate + 2-Oxoglutarate <=> 2-Oxobutanoate + L-Glutamate (R10991, EC 2.6.1.42). Catalysed by branched-chain amino acid aminotransferase: CW731_05330, CW731_13745.
- L-Cysteine <=> Pyruvate. L-Cysteine + H2O <=> Hydrogen sulfide + Pyruvate + Ammonia (R00782, EC 4.4.1.13). Catalysed by cysteine-S-conjugate beta-lyase: CW731_03745, CW731_08320.
- L-Cysteine => 3-Sulfino-L-alanine. L-Cysteine + Oxygen <=> 3-Sulfino-L-alanine (R00893, EC 1.13.11.20). Catalysed by cysteine dioxygenase: CW731_01665.
- 3-Sulfino-L-alanine => 3-Sulfinylpyruvate. 3-Sulfino-L-alanine + 2-Oxoglutarate <=> 3-Sulfinylpyruvate + L-Glutamate (R02619, EC 2.6.1.1). Catalysed by aspartate aminotransferase: CW731_00840, CW731_14310.
- Mercaptopyruvate => Pyruvate. Mercaptopyruvate + Thioredoxin <=> Hydrogen sulfide + Pyruvate + Thioredoxin disulfide (R03105, EC 2.8.1.2). Catalysed by thiosulfate/3-mercaptopyruvate sulfurtransferase: CW731_01655.
- L-Cysteine <=> Mercaptopyruvate. L-Cysteine + 2-Oxoglutarate <=> Mercaptopyruvate + Glutamate (R00896, EC 2.6.1.1). Catalysed by aspartate aminotransferase: CW731_00840, CW731_14310.
- L-Cysteate <=> 3-Sulfopyruvate. L-Cysteate + 2-Oxoglutarate <=> 3-Sulfopyruvate + L-Glutamate (R02433, EC 2.6.1.1). Catalysed by aspartate aminotransferase: CW731_00840, CW731_14310.
- L-Cystine => Thiocysteine. L-Cystine + H2O <=> Pyruvate + Ammonia + Thiocysteine (R02408, EC 4.4.1.13). Catalysed by cysteine-S-conjugate beta-lyase: CW731_03745, CW731_08320.
- L-Serine => Dehydroalanine. L-Serine <=> Dehydroalanine + H2O (R00590, EC 4.3.1.17). Catalysed by L-serine dehydratase: CW731_07180.
- O-Phospho-L-serine <=> 3-Phosphonooxypyruvate. O-Phospho-L-serine + 2-Oxoglutarate <=> 3-Phosphonooxypyruvate + L-Glutamate (R04173, EC 2.6.1.52). Catalysed by phosphoserine aminotransferase: CW731_01275.
- 3-Phosphonooxypyruvate <=> 3-Phospho-D-glycerate. 3-Phospho-D-glycerate + NAD+ <=> 3-Phosphonooxypyruvate + NADH + H+ (R01513, EC 1.1.1.95). Catalysed by D-3-phosphoglycerate dehydrogenase / 2-oxoglutarate reductase: CW731_01270, CW731_07340, CW731_10785.
- 1-Aminocyclopropane-1-carboxylate => 2-Oxobutanoate. 1-Aminocyclopropane-1-carboxylate + H2O <=> 2-Oxobutanoate + Ammonia (R00997, EC 3.5.99.7). Catalysed by 1-aminocyclopropane-1-carboxylate deaminase: CW731_12990.
- O-Acetyl-L-serine => S-Sulfo-L-cysteine. O-Acetyl-L-serine + Thiosulfate <=> S-Sulfo-L-cysteine + Acetate (R03132, EC 2.5.1.144). Catalysed by S-sulfo-L-cysteine synthase (O-acetyl-L-serine-dependent): cysM (CW731_13130).
- L-Methionine S-oxide => L-Methionine. L-Methionine + Thioredoxin disulfide + H2O <=> L-Methionine S-oxide + Thioredoxin (R02025, EC 1.8.4.14). Catalysed by L-methionine (R)-S-oxide reductase: CW731_08790.
- (2R)-3-Sulfolactate <=> 3-Sulfopyruvate. (2R)-3-Sulfolactate + NAD+ <=> 3-Sulfopyruvate + NADH + H+ (R07136, EC 1.1.1.37). Catalysed by malate dehydrogenase: mdh (CW731_14430).

This pathway is Cysteine and methionine metabolism - Polaribacter sp. ALD11.
KEGG pathway poa00270
Class: Metabolism > Amino acid metabolism
